universe_cyanobacteria (cdanielmachado/carveme): Aromatic Compounds Degradation, Toluene Pathway
Organism: an organism or community that the file does not name
25 reactions.
The model file names no subsystems; reactions are grouped by the subsystem or pathway that their identifiers have in BiGG, VMH, KEGG or MetaCyc, so a group may be only a fragment of its pathway.

1. Catechol 2 3 dioxygenase (CAT23DOX), EC 1.13.11.2
   Catechol + O2 → 2-Hydroxymuconate semialdehyde  (cytosol)

2. 2 Hydroxymuconate semialdehyde (HMSD), EC 1.2.1.85
   2-Hydroxymuconate semialdehyde + H2O + Nicotinamide adenine dinucleotide → 2-Hydroxymuconate + 3 H+ + Nicotinamide adenine dinucleotide - reduced  (cytosol)

3. 4 oxalocrotonate tautomerase (4OT), EC 5.3.2.6
   2-Hydroxymuconate ⇌ 4-oxalocrotonate  (cytosol)

4. 4 oxalocrotonate decarboxylase (4OD)
   H+ + 4-oxalocrotonate → CO2 + 2-Oxopent-4-enoate  (cytosol)

5. 2 hydroxymuconic semi aldehyde (HMSH), EC 3.7.1.9
   2-Hydroxymuconate semialdehyde + H2O → Formate + 2 H+ + 2-Oxopent-4-enoate  (cytosol)

6. Toluene monooxygenase  pWW0 (MXMO), EC 1.14.13.-, 1.14.13.
   H+ + M-Xylene + Nicotinamide adenine dinucleotide - reduced + O2 → 3-methylbenzyl alcohol + H2O + Nicotinamide adenine dinucleotide  (cytosol)

7. Benzyl alcohol dehydrogenase (3MBZALDH), EC 1.1.1.21, 1.1.1.90
   3-methylbenzyl alcohol + Nicotinamide adenine dinucleotide → 3-Methylbenzaldehyde + H+ + Nicotinamide adenine dinucleotide - reduced  (cytosol)

8. Benzaldehyde dehydrogenase (3MBZDH), EC 1.2.1.28, 1.2.1.3, 1.2.1.7
   3-Methylbenzaldehyde + H2O + Nicotinamide adenine dinucleotide → 2 H+ + M-toluate + Nicotinamide adenine dinucleotide - reduced  (cytosol)

9. Benzoate 1 2 dioxygenase (MTOLDOX), EC 1.14.12.-, 1.14.12.10
   H+ + M-toluate + Nicotinamide adenine dinucleotide - reduced + O2 → 1,2-Dihydroxy-3-methylcyclohexa-3,5-dienecarboxylate + Nicotinamide adenine dinucleotide  (cytosol)

10. 1 2 dihydrodihydroxybenzoate dehydrogenase (DH3MCHCDH), EC 1.3.1.-
   1,2-Dihydroxy-3-methylcyclohexa-3,5-dienecarboxylate + Nicotinamide adenine dinucleotide → 3-Methylcatechol + CO2 + Nicotinamide adenine dinucleotide - reduced  (cytosol)

11. Catechol 2 3 dioxygenase  m xylene (3MCAT23DOX), EC 1.13.11.-, 1.13.11.2, 1.13.11.39
   3-Methylcatechol + O2 → 2-Hydroxy-6-keto-2,4-heptadienoate + H+  (cytosol)

12. 2 hydroxymuconic semi aldehyde  m xylene (HMSH3), EC 3.7.1, 3.7.1.-
   2-Hydroxy-6-keto-2,4-heptadienoate + H2O → Acetate + H+ + 2-Oxopent-4-enoate  (cytosol)

13. Toluene monooxygenase  pWW0 (PXMO), EC 1.14.13.-, 1.14.13.
   H+ + Nicotinamide adenine dinucleotide - reduced + O2 + P-methyltoluene → 4-methylbenzyl alcohol + H2O + Nicotinamide adenine dinucleotide  (cytosol)

14. Benzyl alcohol dehydrogenase (4MBZALDH), EC 1.1.1.21, 1.1.1.90
   4-methylbenzyl alcohol + Nicotinamide adenine dinucleotide → P-methylbenzaldehyde + H+ + Nicotinamide adenine dinucleotide - reduced  (cytosol)

15. Benzaldehyde dehydrogenase (4MBZDH), EC 1.2.1.28, 1.2.1.3, 1.2.1.7
   P-methylbenzaldehyde + H2O + Nicotinamide adenine dinucleotide → 2 H+ + Nicotinamide adenine dinucleotide - reduced + P-toluate  (cytosol)

16. Benzoate 1 2 dioxygenase (PTOLDOX), EC 1.14.12.-, 1.14.12.10
   H+ + Nicotinamide adenine dinucleotide - reduced + O2 + P-toluate → Cis-1,2-Dihydroxy-4-methylcyclohexa-3,5-diene-1-carboxylate + Nicotinamide adenine dinucleotide  (cytosol)

17. 1 2 dihydrodihydroxybenzoate dehydrogenase (DH4MCHCDH), EC 1.3.1.67
   Cis-1,2-Dihydroxy-4-methylcyclohexa-3,5-diene-1-carboxylate + Nicotinamide adenine dinucleotide → 4-Methylcatechol + CO2 + Nicotinamide adenine dinucleotide - reduced  (cytosol)

18. Catechol 2 3 dioxygenase (4MCAT23DOX), EC 1.13.11.2
   4-Methylcatechol + O2 → H+ + 2-Hydroxy-5-methyl-cis,cis-muconic semialdehyde  (cytosol)

19. 2 Hydroxymuconate semialdehyde (HMSD2), EC 1.2.1.32, 1.2.1.85
   H2O + 2-Hydroxy-5-methyl-cis,cis-muconic semialdehyde + Nicotinamide adenine dinucleotide → 2 H+ + 2-Hydroxy-5-methyl-cis,cis-muconate + Nicotinamide adenine dinucleotide - reduced  (cytosol)

20. 4 oxalocrotonate tautomerase  pXylene (4OT2), EC 5.3.2.6
   2-Hydroxy-5-methyl-cis,cis-muconate ⇌ 2-oxo-5-methyl-cis-muconate  (cytosol)

21. 4 oxalocrotonate decarboxylase p xylene (4OD2), EC 4.1.1.77
   2-oxo-5-methyl-cis-muconate + H+ → 2-Hydroxy-cis-hex-2,4-dienoate + CO2  (cytosol)

22. 2 oxopent 4 enoate hydratase p xylene (OP4ENH2), EC 4.2.1.132, 4.2.1.80
   2-Hydroxy-cis-hex-2,4-dienoate + H2O → 4-Hydroxy-2-oxohexanoic acid  (cytosol)

23. 4-hydroxy-2-oxopentanoate aldolase(p-xylene) (HOPNTAL2), EC 4.1.2, 4.1.2.n4, 4.1.3.39
   4-Hydroxy-2-oxohexanoic acid → Propanal + Pyruvate  (cytosol)

24. 2 hydroxymuconic semi aldehyde  p xylene (HMSH2), EC 3.7.1.9
   H2O + 2-Hydroxy-5-methyl-cis,cis-muconic semialdehyde → 2-Hydroxy-cis-hex-2,4-dienoate + Formate + H+  (cytosol)

25. Toluene monooxygenase  pWW0 (XMO), EC 1.14.13, 1.14.13.
   H+ + Nicotinamide adenine dinucleotide - reduced + O2 + Toluene → Benzyl alcohol + H2O + Nicotinamide adenine dinucleotide  (cytosol)